1122992.3 (emmamglass/bacterialvaginosis_interactions): Inositol phosphate metabolism
Organism: Hoylesella timonensis 4401737 = DSM 22865 = JCM 15640
4 reactions and 4 genes.
The model file names no subsystems; reactions are grouped by the subsystem or pathway that their identifiers have in BiGG, VMH, KEGG or MetaCyc, so a group may be only a fragment of its pathway.
Gene identifiers with a prefix, such as psac:PSM36_1243, appear to be sequence matches in KEGG and can belong to other species.

1. Scyllo-Inositol:Nad+ Oxidoreductase, EC 1.1.1.-, 1.1.1.370
   scyllo-Inositol + NAD ⇌ 2-Inosose + NADH + H+  (cytosol)
   Genes: psac:PSM36_1243

2. scyllo-inositol:NADP+ oxidoreductase, EC 1.1.1.-, 1.1.1.371
   NADP + scyllo-Inositol ⇌ NADPH + H+ + 2-Inosose  (cytosol)
   Genes: bcr:BCAH187_A3622

3. Inositol-1,3,4,5-Tetrakisphosphate 3-Phosphatase, EC 3.1.3.62
   Inositol 1,3,4,5-tetrakisphosphate + H2O ⇌ Ins(1,4,5)P3 + Phosphate  (cytosol)
   Genes: fpp:FPB0191_00112

4. Myo-Inositol-Hexaphosphate 3-Phosphohydrolase, EC 3.1.3.62, 3.1.3.8
   Phytate + H2O ⇌ Inositol 1,2,4,5,6-pentakisphosphate + Phosphate  (cytosol)
   Genes: cmp:Cha6605_2480

Genes: psac:PSM36_1243, fpp:FPB0191_00112, cmp:Cha6605_2480, bcr:BCAH187_A3622